One subsystem of 1496.3130.PATRIC.KEGGprot.bhi (csbl/cdifficile_diet_interactions), a genome-scale metabolic model of an organism or community that the file does not name: 3 reactions and 6 genes.
The model file names no subsystems; reactions are grouped by the subsystem or pathway that their identifiers have in BiGG, VMH, KEGG or MetaCyc, so a group may be only a fragment of its pathway.
The model names genes by KEGG entries, such as ctc:CTC_01387. These are probably homologs, not this organism's own genes.

1. Acyl-Coa Oxidase, EC 1.3.3.6
   Hexanoyl-CoA + O2 → (2E)-Hexenoyl-CoA + H2O2  (cytosol)
   Genes: ctc:CTC_01387 or fnu:FN1424 or psyt:DSAG12_01122 or nth:Nther_1881 or acac:EYQ97_00785 or cdf:CD630_10540

2. Acyl-Coa Oxidase, EC 1.3.3.6
   Myristoyl-CoA + O2 → (2E)-Tetradecenoyl-CoA + H2O2  (cytosol)
   Genes: psyt:DSAG12_01122

3. Acyl-Coa Oxidase, EC 1.3.3.6
   O2 + Palmitoyl-CoA → (2E)-Hexadecenoyl-CoA + H2O2  (cytosol)
   Genes: psyt:DSAG12_01122

Subsystem: fatty acid beta-oxidation II (peroxisome)